One subsystem of Path2Models BMID000000142238, a genome-scale metabolic model of Chlamydia psittaci 08DC60: 5 reactions and 2 genes.
The model assigns no subsystems; reactions are grouped by the KEGG pathway of their KEGG reaction, so a group may be only a fragment of its pathway. Arrows are two-way because the pipeline did not curate directions.

1. 3'-Phospho-5'-adenylyl sulfate 3'-phosphohydrolase, EC 3.1.3.7
   H2O + 3'-phosphoadenosine-5'-phosphosulfate ⇌ adenosine 5'-phosphosulfate + phosphate  (intracellular)
   Genes: CPS0D_0911
   KEGG R00508

2. ATP:adenylylsulfate 3'-phosphotransferase, EC 2.7.1.25
   H(+) + 3'-phosphoadenosine-5'-phosphosulfate + ADP ⇌ adenosine 5'-phosphosulfate + ATP  (intracellular)
   Genes: CPS0D_0911
   KEGG R00509

3. hydrogen-sulfide:NADP+ oxidoreductase, EC 1.8.1.2, 1.8.2.2
   3 H2O + 3 NADP(+) + hydrogen sulfide ⇌ 3 H(+) + 3 NADPH + HSO(3)(-)  (intracellular)
   Genes: CPS0D_0222
   KEGG R00858

4. Hydrogen-sulfide:ferredoxin oxidoreductase, EC 1.8.7.1
   8 H(+) + 3 reduced ferredoxin + HSO(3)(-) ⇌ 3 oxidized ferredoxin + 3 H2O + hydrogen sulfide  (intracellular)
   Genes: CPS0D_0222
   KEGG R00859

5. hydrogen-sulfide:acceptor oxidoreductase, EC 1.8.99.1
   3 H2O + hydrogen sulfide + an oxidized electron acceptor ⇌ 6 H(+) + AH2 + HSO(3)(-)  (intracellular)
   Genes: CPS0D_0222
   KEGG R00861

Genes: CPS0D_0911, CPS0D_0222

Subsystem: Sulfur metabolism